Fatty acid metabolism in an organism or community that the file does not name
Subsystem of matlab (LabFisUFV/lista-GEM), a genome-scale metabolic model of an organism or community that the file does not name. It holds 76 reactions and 19 genes.
The model file names no subsystems; reactions are grouped by the subsystem or pathway that their identifiers have in BiGG, VMH, KEGG or MetaCyc, so a group may be only a fragment of its pathway.

reaction | equation | compartment | EC | gene rule | PMID
r_0100: acetyl-CoA C-acyltransferase (palmitoyl-CoA) | 3-oxooctadecanoyl-CoA + coenzyme A → acetyl-CoA + palmitoyl-CoA | peroxisome | 2.3.1.16 | ODQ76795.1 or ODQ70042.1 or ODQ74452.1 or ODQ76795.1 or ODQ70042.1 or ODQ73140.1 or ODQ74452.1 or ODQ76795.1 | -
r_0123: acyl-CoA oxidase (hexadecanoyl-CoA) | oxygen + palmitoyl-CoA → hexadec-2-enoyl-CoA + hydrogen peroxide | peroxisome | 1.3.3.6 | ODQ73567.1 | -
r_0101: acetyl-CoA C-acyltransferase (tetracosanoyl-CoA) | 3-oxohexacosanoyl-CoA + coenzyme A → acetyl-CoA + tetracosanoyl-CoA | peroxisome | 2.3.1.16 | ODQ76795.1 or ODQ70042.1 or ODQ74452.1 or ODQ76795.1 or ODQ70042.1 or ODQ73140.1 or ODQ74452.1 or ODQ76795.1 | -
r_2241: acyl-CoA oxidase (tetracosanoyl-CoA) | oxygen + tetracosanoyl-CoA → hydrogen peroxide + trans-tetracos-2-enoyl-CoA | peroxisome | 1.3.3.6 | ODQ73567.1 | -
r_0102: acetyl-CoA C-acyltransferase (myristoyl-CoA) | 3-oxopalmitoyl-CoA + coenzyme A → acetyl-CoA + myristoyl-CoA | peroxisome | 2.3.1.16 | ODQ76795.1 or ODQ70042.1 or ODQ74452.1 or ODQ76795.1 or ODQ70042.1 or ODQ73140.1 or ODQ74452.1 or ODQ76795.1 | -
r_0125: acyl-CoA oxidase (tetradecanoyl-CoA) | myristoyl-CoA + oxygen → hydrogen peroxide + trans-tetradec-2-enoyl-CoA | peroxisome | 1.3.3.6 | ODQ73567.1 | -
r_0103: acetyl-CoA C-acetyltransferase | 2 acetyl-CoA → acetoacetyl-CoA + coenzyme A | cytoplasm | 2.3.1.9 | ODQ70042.1 or ODQ73140.1 or ODQ74452.1 or ODQ76795.1 | -
r_0104: acetyl-CoA C-acetyltransferase | 2 acetyl-CoA → acetoacetyl-CoA + coenzyme A | mitochondrion | 2.3.1.9 | ODQ70042.1 or ODQ73140.1 or ODQ74452.1 or ODQ76795.1 | -
r_0105: acetyl-CoA C-acyltransferase (lauroyl-CoA) | 3-oxotetradecanoyl-CoA + coenzyme A → acetyl-CoA + lauroyl-CoA | peroxisome | 2.3.1.16 | ODQ76795.1 or ODQ70042.1 or ODQ74452.1 or ODQ76795.1 or ODQ70042.1 or ODQ73140.1 or ODQ74452.1 or ODQ76795.1 | -
r_0121: acyl-CoA oxidase (dodecanoyl-CoA) | lauroyl-CoA + oxygen → hydrogen peroxide + trans-dodec-2-enoyl-CoA | peroxisome | 1.3.3.6 | ODQ73567.1 | -
r_0106: acetyl-CoA C-acyltransferase (octanoyl-CoA) | 3-oxodecanoyl-CoA + coenzyme A → acetyl-CoA + octanoyl-CoA | peroxisome | 2.3.1.16 | ODQ76795.1 or ODQ70042.1 or ODQ74452.1 or ODQ76795.1 or ODQ70042.1 or ODQ73140.1 or ODQ74452.1 or ODQ76795.1 | -
r_2238: acyl-CoA oxidase (octanoyl-CoA) | octanoyl-CoA + oxygen → hydrogen peroxide + trans-oct-2-enoyl-CoA | peroxisome | 1.3.3.6 | ODQ73567.1 | -
r_0107: acetyl-CoA C-acyltransferase (decanoyl-CoA) | 3-oxolauroyl-CoA + coenzyme A → acetyl-CoA + decanoyl-CoA | peroxisome | 2.3.1.16 | ODQ76795.1 or ODQ70042.1 or ODQ74452.1 or ODQ76795.1 or ODQ70042.1 or ODQ73140.1 or ODQ74452.1 or ODQ76795.1 | -
r_0120: acyl-CoA oxidase (decanoyl-CoA) | decanoyl-CoA + oxygen → hydrogen peroxide + trans-dec-2-enoyl-CoA | peroxisome | 1.3.3.6 | ODQ73567.1 | -
r_0108: acetyl-Coa carboxylase | acetyl-CoA + ATP + bicarbonate → ADP + H+ + malonyl-CoA + phosphate | mitochondrion | 6.3.4.14, 6.4.1.2 | ODQ72018.1 | -
r_0109: acetyl-CoA carboxylase, reaction | acetyl-CoA + ATP + bicarbonate → ADP + H+ + malonyl-CoA + phosphate | cytoplasm | 6.3.4.14 | ODQ75673.1 and ODQ72018.1 | -
r_2140: fatty-acyl-CoA synthase (n-C16:0CoA) | acetyl-CoA + 21 H+ + 7 malonyl-CoA + 14 NADPH → 7 carbon dioxide + 7 coenzyme A + 7 H2O + 14 NADP(+) + palmitoyl-CoA | cytoplasm | 2.3.1.86 | ODQ70131.1 or (ODQ75304.1 and ODQ70130.1) or ODQ70131.1 or ODQ75303.1 or ODQ75304.1 | -
r_2141: fatty-acyl-CoA synthase (n-C18:0CoA) | acetyl-CoA + 24 H+ + 8 malonyl-CoA + 16 NADPH → 8 carbon dioxide + 8 coenzyme A + 8 H2O + 16 NADP(+) + stearoyl-CoA | cytoplasm | 2.3.1.86 | ODQ70131.1 or (ODQ75304.1 and ODQ70130.1) or ODQ70131.1 or ODQ75303.1 or ODQ75304.1 | -
r_0122: acyl-CoA oxidase (hexacosanoyl-CoA) | hexacosanoyl-CoA + oxygen → hydrogen peroxide + trans-hexacos-2-enoyl-CoA | peroxisome | 1.3.3.6 | ODQ73567.1 | -
r_2151: enoyl-ACP reductase (butanoyl-ACP) | H+ + NADPH + trans-but-2-enoyl-ACP → NADP(+) + butanoyl-ACP | mitochondrion | 1.3.1.104 | ODQ68929.1 | -
r_2152: enoyl-ACP reductase (hexanoyl-ACP) | H+ + NADPH + trans-hex-2-enoyl-ACP → NADP(+) + hexanoyl-ACP | mitochondrion | 1.3.1.104 | ODQ68929.1 | -
r_2153: enoyl-ACP reductase (octanoyl-ACP) | H+ + NADPH + trans-oct-2-enoyl-ACP → NADP(+) + octanoyl-ACP | mitochondrion | 1.3.1.104 | ODQ68929.1 | -
r_2154: elongase I (3-oxotetradecanoyl-CoA) | lauroyl-CoA + malonyl-CoA + H+ → carbon dioxide + coenzyme A + 3-oxotetradecanoyl-CoA | endoplasmic reticulum membrane | 2.3.1.199 | ODQ72067.1 | -
r_2161: B-ketoacyl-CoA reductase ((S)-3-hydroxytetradecanoyl-CoA) | H+ + 3-oxotetradecanoyl-CoA + NADPH → NADP(+) + (S)-3-hydroxytetradecanoyl-CoA | endoplasmic reticulum membrane | 1.1.1.330 | ODQ71577.1 | -
r_2168: B-hydroxyacyl-CoA dehydratase (trans-tetradec-2-enoyl-CoA) | (S)-3-hydroxytetradecanoyl-CoA ⇌ H2O + trans-tetradec-2-enoyl-CoA | endoplasmic reticulum membrane | 4.2.1.134 | ODQ76563.1 | -
r_2175: trans-2-enoyl-CoA reductase (n-C14:0CoA) | H+ + NADPH + trans-tetradec-2-enoyl-CoA → myristoyl-CoA + NADP(+) | endoplasmic reticulum membrane | 1.3.1.93 | ODQ71255.1 or ODQ72730.1 | -
r_2155: elongase I (3-oxopalmitoyl-CoA) | malonyl-CoA + H+ + myristoyl-CoA → carbon dioxide + coenzyme A + 3-oxopalmitoyl-CoA | endoplasmic reticulum membrane | 2.3.1.199 | ODQ72067.1 | -
r_2162: B-ketoacyl-CoA reductase ((S)-3-hydroxypalmitoyl-CoA) | H+ + 3-oxopalmitoyl-CoA + NADPH → NADP(+) + (S)-3-hydroxypalmitoyl-CoA | endoplasmic reticulum membrane | 1.1.1.330 | ODQ71577.1 | -
r_2169: B-hydroxyacyl-CoA dehydratase (trans-hexadec-2-enoyl-CoA) | (S)-3-hydroxypalmitoyl-CoA ⇌ H2O + trans-hexadec-2-enoyl-CoA | endoplasmic reticulum membrane | 4.2.1.134 | ODQ76563.1 | -
r_2176: trans-2-enoyl-CoA reductase (n-C16:0CoA) | H+ + NADPH + trans-hexadec-2-enoyl-CoA → palmitoyl-CoA + NADP(+) | endoplasmic reticulum membrane | 1.3.1.93 | ODQ71255.1 or ODQ72730.1 | -
r_2156: elongase II (3-oxooctadecanoyl-CoA) | malonyl-CoA + H+ + palmitoyl-CoA → carbon dioxide + coenzyme A + 3-oxooctadecanoyl-CoA | endoplasmic reticulum membrane | 2.3.1.199 | ODQ72067.1 | -
r_2163: B-ketoacyl-CoA reductase (3-hydroxyoctadecanoyl-CoA) | H+ + 3-oxooctadecanoyl-CoA + NADPH → NADP(+) + 3-hydroxyoctadecanoyl-CoA | endoplasmic reticulum membrane | 1.1.1.330 | ODQ71577.1 | -
r_2170: B-hydroxyacyl-CoA dehydratase (trans-octadec-2-enoyl-CoA) | 3-hydroxyoctadecanoyl-CoA ⇌ H2O + trans-octadec-2-enoyl-CoA | endoplasmic reticulum membrane | 4.2.1.134 | ODQ76563.1 | -
r_2177: trans-2-enoyl-CoA reductase (n-C18:0CoA) | H+ + NADPH + trans-octadec-2-enoyl-CoA → stearoyl-CoA + NADP(+) | endoplasmic reticulum membrane | 1.3.1.93 | ODQ71255.1 or ODQ72730.1 | -
r_2157: elongase II or III (3-oxoicosanoyl-CoA) | malonyl-CoA + H+ + stearoyl-CoA → carbon dioxide + coenzyme A + 3-oxoicosanoyl-CoA | endoplasmic reticulum membrane | 2.3.1.199 | ODQ72067.1 | -
r_2164: B-ketoacyl-CoA reductase (3-hydroxyicosanoyl-CoA) | H+ + 3-oxoicosanoyl-CoA + NADPH → NADP(+) + 3-hydroxyicosanoyl-CoA | endoplasmic reticulum membrane | 1.1.1.330 | ODQ71577.1 | -
r_2171: B-hydroxyacyl-CoA dehydratase (trans-icos-2-enoyl-CoA) | 3-hydroxyicosanoyl-CoA ⇌ H2O + trans-icos-2-enoyl-CoA | endoplasmic reticulum membrane | 4.2.1.134 | ODQ76563.1 | -
r_2178: trans-2-enoyl-CoA reductase (n-C20:0CoA) | H+ + NADPH + trans-icos-2-enoyl-CoA → icosanoyl-CoA + NADP(+) | endoplasmic reticulum membrane | 1.3.1.93 | ODQ71255.1 or ODQ72730.1 | -
r_2158: elongase II or III (3-oxodocosanoyl-CoA) | malonyl-CoA + H+ + icosanoyl-CoA → carbon dioxide + coenzyme A + 3-oxodocosanoyl-CoA | endoplasmic reticulum membrane | 2.3.1.199 | ODQ72067.1 | -
r_2165: B-ketoacyl-CoA reductase (3-hydroxydocosanoyl-CoA) | H+ + 3-oxodocosanoyl-CoA + NADPH → NADP(+) + 3-hydroxydocosanoyl-CoA | endoplasmic reticulum membrane | 1.1.1.330 | ODQ71577.1 | -
r_2172: B-hydroxyacyl-CoA dehydratase (trans-docos-2-enoyl-CoA) | 3-hydroxydocosanoyl-CoA ⇌ H2O + trans-docos-2-enoyl-CoA | endoplasmic reticulum membrane | 4.2.1.134 | ODQ76563.1 | -
r_2179: trans-2-enoyl-CoA reductase (n-C22:0CoA) | H+ + NADPH + trans-docos-2-enoyl-CoA → docosanoyl-CoA + NADP(+) | endoplasmic reticulum membrane | 1.3.1.93 | ODQ71255.1 or ODQ72730.1 | -
r_2159: elongase II or III (3-oxotetracosanoyl-CoA) | malonyl-CoA + H+ + docosanoyl-CoA → carbon dioxide + coenzyme A + 3-oxotetracosanoyl-CoA | endoplasmic reticulum membrane | 2.3.1.199 | ODQ72067.1 | -
r_2166: B-ketoacyl-CoA reductase (3-hydroxytetracosanoyl-CoA) | H+ + 3-oxotetracosanoyl-CoA + NADPH → NADP(+) + 3-hydroxytetracosanoyl-CoA | endoplasmic reticulum membrane | 1.1.1.330 | ODQ71577.1 | -
r_2173: B-hydroxyacyl-CoA dehydratase (trans-tetracos-2-enoyl-CoA) | 3-hydroxytetracosanoyl-CoA ⇌ H2O + trans-tetracos-2-enoyl-CoA | endoplasmic reticulum membrane | 4.2.1.134 | ODQ76563.1 | -
r_2180: trans-2-enoyl-CoA reductase (n-C24:0CoA) | H+ + NADPH + trans-tetracos-2-enoyl-CoA → tetracosanoyl-CoA + NADP(+) | endoplasmic reticulum membrane | 1.3.1.93 | ODQ71255.1 or ODQ72730.1 | -
r_2160: elongase III (3-oxohexacosanoyl-CoA) | malonyl-CoA + H+ + tetracosanoyl-CoA → carbon dioxide + coenzyme A + 3-oxohexacosanoyl-CoA | endoplasmic reticulum membrane | 2.3.1.199 | ODQ72067.1 | -
r_2167: B-ketoacyl-CoA reductase ((S)-3-hydroxyhexacosanoyl-CoA) | H+ + 3-oxohexacosanoyl-CoA + NADPH → NADP(+) + (S)-3-hydroxyhexacosanoyl-CoA | endoplasmic reticulum membrane | 1.1.1.330 | ODQ71577.1 | -
r_2174: B-hydroxyacyl-CoA dehydratase (trans-hexacos-2-enoyl-CoA) | (S)-3-hydroxyhexacosanoyl-CoA ⇌ H2O + trans-hexacos-2-enoyl-CoA | endoplasmic reticulum membrane | 4.2.1.134 | ODQ76563.1 | -
r_2181: trans-2-enoyl-CoA reductase (n-C26:0CoA) | H+ + NADPH + trans-hexacos-2-enoyl-CoA → NADP(+) + hexacosanoyl-CoA | endoplasmic reticulum membrane | 1.3.1.93 | ODQ71255.1 or ODQ72730.1 | -
r_2183: stearoyl-CoA desaturase (n-C18:0CoA -> n-C18:1CoA), ER membrane | H+ + stearoyl-CoA + oxygen + NADH → 2 H2O + NAD + oleoyl-CoA | endoplasmic reticulum membrane | 1.14.19.1 | ODQ73471.1 | -
r_2182: palmitoyl-CoA desaturase (n-C16:0CoA -> n-C16:1CoA), ER membrane | H+ + palmitoyl-CoA + oxygen + NADH → 2 H2O + palmitoleoyl-CoA(4-) + NAD | endoplasmic reticulum membrane | 1.14.19.1 | ODQ73471.1 | -
r_2242: acyl-CoA oxidase (palmitoleoyl-CoA) | oxygen + palmitoleoyl-CoA(4-) → hydrogen peroxide + trans-2,cis-9-hexadecadienoyl-CoA | peroxisome | 1.3.3.6 | ODQ73567.1 | -
r_2245: acyl-CoA oxidase (oleoyl-CoA) | oleoyl-CoA + oxygen → hydrogen peroxide + trans-2,cis-9-octadecadienoyl-CoA | peroxisome | 1.3.3.6 | ODQ73567.1 | -
r_2283: acetyl-CoA C-acyltransferase (acetyl-CoA) | coenzyme A + acetoacetyl-CoA → 2 acetyl-CoA | peroxisome | 2.3.1.16 | ODQ76795.1 or ODQ70042.1 or ODQ74452.1 or ODQ76795.1 or ODQ70042.1 or ODQ73140.1 or ODQ74452.1 or ODQ76795.1 | -
r_2284: acetyl-CoA C-acyltransferase (butanoyl-CoA) | coenzyme A + 3-oxohexanoyl-CoA → acetyl-CoA + butanoyl-CoA | peroxisome | 2.3.1.16 | ODQ76795.1 or ODQ70042.1 or ODQ74452.1 or ODQ76795.1 or ODQ70042.1 or ODQ73140.1 or ODQ74452.1 or ODQ76795.1 | -
r_2236: acyl-CoA oxidase (butanoyl-CoA) | oxygen + butanoyl-CoA → hydrogen peroxide + but-2-enoyl-CoA | peroxisome | 1.3.3.6 | ODQ73567.1 | -
r_2285: acetyl-CoA C-acyltransferase (hexanoyl-CoA) | coenzyme A + 3-oxooctanoyl-CoA → acetyl-CoA + hexanoyl-CoA | peroxisome | 2.3.1.16 | ODQ76795.1 or ODQ70042.1 or ODQ74452.1 or ODQ76795.1 or ODQ70042.1 or ODQ73140.1 or ODQ74452.1 or ODQ76795.1 | -
r_2237: acyl-CoA oxidase (hexanoyl-CoA) | oxygen + hexanoyl-CoA → hydrogen peroxide + trans-hex-2-enoyl-CoA | peroxisome | 1.3.3.6 | ODQ73567.1 | -
r_2286: acetyl-CoA C-acyltransferase (stearoyl-CoA) | coenzyme A + 3-oxoicosanoyl-CoA → acetyl-CoA + stearoyl-CoA | peroxisome | 2.3.1.16 | ODQ76795.1 or ODQ70042.1 or ODQ74452.1 or ODQ76795.1 or ODQ70042.1 or ODQ73140.1 or ODQ74452.1 or ODQ76795.1 | -
r_0124: acyl-CoA oxidase (octadecanoyl-CoA) | oxygen + stearoyl-CoA → hydrogen peroxide + trans-octadec-2-enoyl-CoA | peroxisome | 1.3.3.6 | ODQ73567.1 | -
r_2287: acetyl-CoA C-acyltransferase (icosanoyl-CoA) | coenzyme A + 3-oxodocosanoyl-CoA → acetyl-CoA + icosanoyl-CoA | peroxisome | 2.3.1.16 | ODQ76795.1 or ODQ70042.1 or ODQ74452.1 or ODQ76795.1 or ODQ70042.1 or ODQ73140.1 or ODQ74452.1 or ODQ76795.1 | -
r_2239: acyl-CoA oxidase (icosanoyl-CoA) | oxygen + icosanoyl-CoA → hydrogen peroxide + trans-icos-2-enoyl-CoA | peroxisome | 1.3.3.6 | ODQ73567.1 | -
r_2288: acetyl-CoA C-acyltransferase (docosanoyl-CoA) | coenzyme A + 3-oxotetracosanoyl-CoA → acetyl-CoA + docosanoyl-CoA | peroxisome | 2.3.1.16 | ODQ76795.1 or ODQ70042.1 or ODQ74452.1 or ODQ76795.1 or ODQ70042.1 or ODQ73140.1 or ODQ74452.1 or ODQ76795.1 | -
r_2240: acyl-CoA oxidase (docosanoyl-CoA) | oxygen + docosanoyl-CoA → hydrogen peroxide + trans-docos-2-enoyl-CoA | peroxisome | 1.3.3.6 | ODQ73567.1 | -
r_2289: acetyl-CoA C-acyltransferase (cis-tetradec-7-enoyl-CoA) | coenzyme A + 3-oxo-cis-hexadec-9-enoyl-CoA → acetyl-CoA + cis-tetradec-7-enoyl-CoA | peroxisome | 2.3.1.16 | ODQ76795.1 or ODQ70042.1 or ODQ74452.1 or ODQ76795.1 or ODQ70042.1 or ODQ73140.1 or ODQ74452.1 or ODQ76795.1 | -
r_2243: acyl-CoA oxidase (cis-tetradec-7-enoyl-CoA) | oxygen + cis-tetradec-7-enoyl-CoA → hydrogen peroxide + trans-2,cis-7-tetradecadienoyl-CoA | peroxisome | 1.3.3.6 | ODQ73567.1 | -
r_2290: acetyl-CoA C-acyltransferase (cis-dodec-5-enoyl-CoA) | coenzyme A + 3-oxo-cis-tetradec-7-enoyl-CoA → acetyl-CoA + cis-dodec-5-enoyl-CoA | peroxisome | 2.3.1.16 | ODQ76795.1 or ODQ70042.1 or ODQ74452.1 or ODQ76795.1 or ODQ70042.1 or ODQ73140.1 or ODQ74452.1 or ODQ76795.1 | -
r_2244: acyl-CoA oxidase (cis-dodec-5-enoyl-CoA) | oxygen + cis-dodec-5-enoyl-CoA → hydrogen peroxide + trans-2,cis-5-dodecadienoyl-CoA | peroxisome | 1.3.3.6 | ODQ73567.1 | -
r_2291: acetyl-CoA C-acyltransferase (cis-dec-3-enoyl-CoA) | coenzyme A + 3-oxo-cis-dodec-5-enoyl-CoA → acetyl-CoA + cis-dec-3-enoyl-CoA | peroxisome | 2.3.1.16 | ODQ76795.1 or ODQ70042.1 or ODQ74452.1 or ODQ76795.1 or ODQ70042.1 or ODQ73140.1 or ODQ74452.1 or ODQ76795.1 | -
r_2292: acetyl-CoA C-acyltransferase (cis-hexadec-7-enoyl-CoA) | coenzyme A + 3-oxo-cis-octadec-9-enoyl-CoA → acetyl-CoA + cis-hexadec-7-enoyl-CoA | peroxisome | 2.3.1.16 | ODQ76795.1 or ODQ70042.1 or ODQ74452.1 or ODQ76795.1 or ODQ70042.1 or ODQ73140.1 or ODQ74452.1 or ODQ76795.1 | -
r_2246: acyl-CoA oxidase (cis-hexadec-7-enoyl-CoA) | oxygen + cis-hexadec-7-enoyl-CoA → hydrogen peroxide + trans-2,cis-7-hexadecadienoyl-CoA | peroxisome | 1.3.3.6 | ODQ73567.1 | -
r_2293: acetyl-CoA C-acyltransferase (cis-tetradec-5-enoyl-CoA) | coenzyme A + 3-oxo-cis-hexadec-7-enoyl-CoA → acetyl-CoA + cis-tetradec-5-enoyl-CoA | peroxisome | 2.3.1.16 | ODQ76795.1 or ODQ70042.1 or ODQ74452.1 or ODQ76795.1 or ODQ70042.1 or ODQ73140.1 or ODQ74452.1 or ODQ76795.1 | -
r_2247: acyl-CoA oxidase (cis-tetradec-5-enoyl-CoA) | oxygen + cis-tetradec-5-enoyl-CoA → hydrogen peroxide + trans-2,cis-5-tetradecadienoyl-CoA | peroxisome | 1.3.3.6 | ODQ73567.1 | -
r_2294: acetyl-CoA C-acyltransferase (cis-dodec-3-enoyl-CoA) | coenzyme A + 3-oxo-cis-tetradec-5-enoyl-CoA → acetyl-CoA + cis-dodec-3-enoyl-CoA | peroxisome | 2.3.1.16 | ODQ76795.1 or ODQ70042.1 or ODQ74452.1 or ODQ76795.1 or ODQ70042.1 or ODQ73140.1 or ODQ74452.1 or ODQ76795.1 | -
y300013: peroxisomal acyl-CoA thioesterase (18:2) | linoleoyl-CoA + H2O → linoleate + coenzyme A + H+ | peroxisome | 3.1.2.2 | ODQ69072.1 | -

Genes: ODQ76795.1, ODQ70042.1, ODQ74452.1, ODQ73140.1, ODQ72018.1, ODQ75673.1, ODQ73567.1, ODQ70131.1, ODQ75304.1, ODQ70130.1, ODQ75303.1, ODQ68929.1, ODQ72067.1, ODQ71577.1, ODQ76563.1, ODQ71255.1, ODQ72730.1, ODQ73471.1, ODQ69072.1